Valine, leucine and isoleucine degradation in Staphylococcus epidermidis
Subsystem of Staphylococcus_epidermidis (RamanLab/Metabolic-Modelling-of-the-ISS-Microbiome), a genome-scale metabolic model of Staphylococcus epidermidis. It holds 13 reactions and 6 genes.
The model file names no subsystems; reactions are grouped by the subsystem or pathway that their identifiers have in BiGG, VMH, KEGG or MetaCyc, so a group may be only a fragment of its pathway.

1. 2-methylpropanoyl-CoA:enzyme N6-(dihydrolipoyl)lysine S-(2-methylpropanoyl)transferase, EC 2.3.1.168
   Dihydrolipoamide + Isobutyryl-CoA <-> CoA + S-(2-Methylpropionyl)-dihydrolipoamide  (cytosol)
   Genes: SE1196

2. rxn07431, EC 1.2.4.4
   Lipoamide + 2-Methyl-1-hydroxypropyl-TPP <-> TPP + S-(2-Methylpropionyl)-dihydrolipoamide  (cytosol)
   Genes: SE1197 and SE1198

3. rxn07434, EC 1.2.4.4
   TPP + H+ + 3MOP -> CO2 + 2-Methyl-1-hydroxybutyl-TPP  (cytosol)
   Genes: SE1197 and SE1198

4. rxn07435, EC 1.2.4.4
   Lipoamide + 2-Methyl-1-hydroxybutyl-TPP <-> TPP + S-(2-Methylbutanoyl)-dihydrolipoamide-E  (cytosol)
   Genes: SE1197 and SE1198

5. rxn07433, EC 1.2.4.4
   Lipoamide + 3-Methyl-1-hydroxybutyl-TPP <-> TPP + S-(3-Methylbutanoyl)-dihydrolipoamide-E  (cytosol)
   Genes: SE1197 and SE1198

6. rxn07430, EC 1.2.4.4
   TPP + H+ + 3-Methyl-2-oxobutanoate -> CO2 + 2-Methyl-1-hydroxypropyl-TPP  (cytosol)
   Genes: SE1197 and SE1198

7. rxn07432, EC 1.2.4.4
   TPP + H+ + 4MOP -> CO2 + 3-Methyl-1-hydroxybutyl-TPP  (cytosol)
   Genes: SE1197 and SE1198

8. 3-methylbutanoyl-CoA:enzyme N6-(dihydrolipoyl)lysine S-(3-methylbutanoyl)transferase, EC 2.3.1.168
   Dihydrolipoamide + Isovaleryl-CoA <-> CoA + S-(3-Methylbutanoyl)-dihydrolipoamide-E  (cytosol)
   Genes: SE1196

9. (S)-2-methylbutanoyl-CoA:enzyme N6-(dihydrolipoyl)lysine S-(2-methylbutanoyl)transferase, EC 2.3.1.168
   Dihydrolipoamide + 2-Methylbutyryl-CoA <-> CoA + S-(2-Methylbutanoyl)-dihydrolipoamide-E  (cytosol)
   Genes: SE1196

10. L-Isoleucine:2-oxoglutarate aminotransferase, EC 2.6.1.42
   2-Oxoglutarate + L-Isoleucine <-> L-Glutamate + 3MOP  (cytosol)
   Genes: SE0318

11. L-Valine:2-oxoglutarate aminotransferase, EC 2.6.1.6, 2.6.1.42
   2-Oxoglutarate + L-Valine <-> L-Glutamate + 3-Methyl-2-oxobutanoate  (cytosol)
   Genes: SE0318

12. L-Leucine:2-oxoglutarate aminotransferase, EC 2.6.1.6, 2.6.1.67, 2.6.1.42
   2-Oxoglutarate + L-Leucine <-> L-Glutamate + 4MOP  (cytosol)
   Genes: SE0318

13. acetyl-CoA:propanoyl-CoA 2-C-acetyltransferase, EC 2.3.1.16, 2.3.1.9
   Acetyl-CoA + Propionyl-CoA <-> CoA + 2-Methylacetoacetyl-CoA  (cytosol)
   Genes: SE0346 and SE2384